Biosynthesis of secondary metabolites - Mycolicibacterium gadium (part 3 of 3)
KEGG pathway mgad01110
Organism: Mycolicibacterium gadium (Prokaryotes > Bacteria > Actinomycetota > Mycolicibacterium)
Derived from the reference map by orthology, which does not show that the pathway is active here.

[Further reactions]
D-Fructose 6-phosphate <=> D-Fructose 1,6-bisphosphate. ATP + D-Fructose 6-phosphate <=> ADP + D-Fructose 1,6-bisphosphate (R00756, EC 2.7.1.11). Catalysed by 6-phosphofructokinase 2: pfkB (MGAD_22440); ATP-dependent phosphofructokinase / diphosphate-dependent phosphofructokinase: pfkA (MGAD_18490).
D-Fructose 1,6-bisphosphate <=> Glycerone phosphate + D-Glyceraldehyde 3-phosphate (R01068, EC 4.1.2.13). Catalysed by fructose-bisphosphate aldolase, class I: MGAD_05480, MGAD_46100; fructose-bisphosphate aldolase, class II: fbaA (MGAD_47730).
D-Glyceraldehyde 3-phosphate <=> Glycerone phosphate (R01015, EC 5.3.1.1). Catalysed by triosephosphate isomerase (TIM): tpiA (MGAD_12190).
D-Glyceraldehyde 3-phosphate <=> 3-Phospho-D-glyceroyl phosphate. D-Glyceraldehyde 3-phosphate + Orthophosphate + NAD+ <=> 3-Phospho-D-glyceroyl phosphate + NADH + H+ (R01061, EC 1.2.1.12). Catalysed by glyceraldehyde 3-phosphate dehydrogenase (phosphorylating): gapA (MGAD_12210).
D-Glyceraldehyde 3-phosphate + D-Fructose 6-phosphate <=> D-Erythrose 4-phosphate + D-Xylulose 5-phosphate. D-Fructose 6-phosphate + D-Glyceraldehyde 3-phosphate <=> D-Erythrose 4-phosphate + D-Xylulose 5-phosphate (R01067, EC 2.2.1.1). Catalysed by transketolase: tkt_1 (MGAD_12080), tkt_2 (MGAD_46080).
D-Glyceraldehyde 3-phosphate + Sedoheptulose 7-phosphate <=> D-Xylulose 5-phosphate + D-Ribose 5-phosphate. Sedoheptulose 7-phosphate + D-Glyceraldehyde 3-phosphate <=> D-Ribose 5-phosphate + D-Xylulose 5-phosphate (R01641, EC 2.2.1.1). Catalysed by transketolase: tkt_1, tkt_2.
D-Ribose 5-phosphate <=> 5-Phospho-alpha-D-ribose 1-diphosphate. ATP + D-Ribose 5-phosphate <=> AMP + 5-Phospho-alpha-D-ribose 1-diphosphate (R01049, EC 2.7.6.1). Catalysed by ribose-phosphate pyrophosphokinase: prs (MGAD_31070).
D-Ribose 5-phosphate <=> D-Ribulose 5-phosphate (R01056, EC 5.3.1.6). Catalysed by ribose 5-phosphate isomerase B: rpiB (MGAD_58240).
D-Glyceraldehyde 3-phosphate + Sedoheptulose 7-phosphate <=> D-Erythrose 4-phosphate + D-Fructose 6-phosphate. Sedoheptulose 7-phosphate + D-Glyceraldehyde 3-phosphate <=> D-Erythrose 4-phosphate + D-Fructose 6-phosphate (R08575, EC 2.2.1.2). Catalysed by transaldolase: tal (MGAD_12090).
D-Fructose 6-phosphate <=> D-Fructose 1,6-bisphosphate. D-Fructose 1,6-bisphosphate + H2O <=> D-Fructose 6-phosphate + Orthophosphate (R00762, EC 3.1.3.11). Catalysed by fructose-1,6-bisphosphatase I / sedoheptulose-1,7-bisphosphatase: fbp (MGAD_46480); fructose-1,6-bisphosphatase II: glpX (MGAD_52350).
D-Fructose 6-phosphate <=> D-Fructose 1,6-bisphosphate. Diphosphate + D-Fructose 6-phosphate <=> Orthophosphate + D-Fructose 1,6-bisphosphate (R00764, EC 2.7.1.90). Catalysed by ATP-dependent phosphofructokinase / diphosphate-dependent phosphofructokinase: pfkA.
2-Oxoadipate <=> Glutaryl-CoA. 2-Oxoadipate + CoA + NAD+ <=> Glutaryl-CoA + CO2 + NADH + H+ (R01933, EC 1.2.1.-). Catalysed by dihydrolipoyl dehydrogenase: lpdA.
Indole <=> L-Tryptophan. L-Serine + Indole <=> L-Tryptophan + H2O (R00674, EC 4.2.1.20). Catalysed by tryptophan synthase alpha chain: trpA; tryptophan synthase beta chain: trpB.
L-Arginine <=> Urea + L-Ornithine. L-Arginine + H2O <=> L-Ornithine + Urea (R00551, EC 3.5.3.1). Catalysed by arginase: MGAD_17350.
Urea-1-carboxylate <=> CO2. Urea-1-carboxylate + H2O <=> 2 CO2 + 2 Ammonia (R00005, EC 3.5.1.54). Catalysed by allophanate hydrolase: MGAD_08120.
L-Arginine <=> L-Citrulline. L-Arginine + H2O <=> L-Citrulline + Ammonia (R00552, EC 3.5.3.6). Catalysed by arginine deiminase: arcA_1 (MGAD_28260), arcA_2 (MGAD_31350).
Agmatine <=> Putrescine. Agmatine + H2O <=> Putrescine + Urea (R01157, EC 3.5.3.11). Catalysed by agmatinase: MGAD_26090.
Propanoyl-CoA <=> (S)-Methylmalonyl-CoA. ATP + Propanoyl-CoA + HCO3- <=> ADP + Orthophosphate + (S)-Methylmalonyl-CoA (R01859, EC 6.4.1.3). Catalysed by propionyl-CoA carboxylase alpha subunit: MGAD_32750; propionyl-CoA carboxylase beta subunit: MGAD_25400; acetyl-CoA/propionyl-CoA/long-chain acyl-CoA carboxylase, biotin carboxylase, biotin carboxyl carrier protein: MGAD_25460, MGAD_57870; acetyl-CoA/propionyl-CoA carboxylase carboxyl transferase subunit: MGAD_02930; acyl-CoA carboxylase epsilon subunit: MGAD_25410.
Prephenate <=> 3-(4-Hydroxyphenyl)pyruvate. Prephenate + NAD+ <=> 3-(4-Hydroxyphenyl)pyruvate + CO2 + NADH + H+ (R01728, EC 1.3.1.12). Catalysed by prephenate dehydrogenase: MGAD_39940.
Isocitrate <=> Oxalosuccinate. Isocitrate + NADP+ <=> Oxalosuccinate + NADPH + H+ (R01899, EC 1.1.1.42). Catalysed by isocitrate dehydrogenase: MGAD_26150.
Oxalosuccinate <=> 2-Oxoglutarate. Oxalosuccinate <=> 2-Oxoglutarate + CO2 (R00268, EC 1.1.1.42). Catalysed by isocitrate dehydrogenase: MGAD_26150.
(S)-Malate <=> Fumarate. (S)-Malate <=> Fumarate + H2O (R01082, EC 4.2.1.2). Catalysed by fumarate hydratase, class II: fumC (MGAD_52340).
D-Glucose 1-phosphate <=> alpha-D-Glucose 6-phosphate (R00959, EC 5.4.2.2). Catalysed by phosphoglucomutase: pgm (MGAD_20280).
alpha-D-Glucose 6-phosphate <=> beta-D-Glucose 6-phosphate (R02739, EC 5.3.1.9). Catalysed by glucose-6-phosphate isomerase: pgi (MGAD_32990).
beta-D-Glucose 6-phosphate <=> D-Glucono-1,5-lactone 6-phosphate. beta-D-Glucose 6-phosphate + NADP+ <=> D-Glucono-1,5-lactone 6-phosphate + NADPH + H+ (R02736, EC 1.1.1.363, 1.1.1.49). Catalysed by glucose-6-phosphate 1-dehydrogenase: zwf_1 (MGAD_12100), zwf_2 (MGAD_27790), zwf1 (MGAD_30630).
D-Glucono-1,5-lactone 6-phosphate <=> 6-Phospho-D-gluconate. D-Glucono-1,5-lactone 6-phosphate + H2O <=> 6-Phospho-D-gluconate (R02035, EC 3.1.1.31). Catalysed by 6-phosphogluconolactonase: pgl (MGAD_12120).
6-Phospho-D-gluconate <=> D-Ribulose 5-phosphate. 6-Phospho-D-gluconate + NADP+ <=> D-Ribulose 5-phosphate + CO2 + NADPH + H+ (R01528, EC 1.1.1.44). Catalysed by 6-phosphogluconate dehydrogenase: gnd (MGAD_07670), MGAD_30640, MGAD_42380.
6-Phospho-D-gluconate <=> D-Ribulose 5-phosphate. 6-Phospho-D-gluconate + NAD+ <=> D-Ribulose 5-phosphate + CO2 + NADH + H+ (R10221, EC 1.1.1.343). Catalysed by 6-phosphogluconate dehydrogenase: gnd, MGAD_30640, MGAD_42380.
beta-D-Glucose 6-phosphate <=> D-Glucono-1,5-lactone 6-phosphate. beta-D-Glucose 6-phosphate + NAD+ <=> D-Glucono-1,5-lactone 6-phosphate + NADH + H+ (R10907, EC 1.1.1.363). Catalysed by glucose-6-phosphate 1-dehydrogenase: zwf_1, zwf_2, zwf1.
alpha-D-Glucose 6-phosphate <=> beta-D-Fructose 6-phosphate (R02740, EC 5.3.1.9). Catalysed by glucose-6-phosphate isomerase: pgi.
alpha-D-Glucose 6-phosphate <=> D-Fructose 6-phosphate (R13199, EC 5.3.1.9). Catalysed by glucose-6-phosphate isomerase: pgi.
D-Glucose 1-phosphate <=> D-Glucose 6-phosphate (R08639, EC 5.4.2.2). Catalysed by phosphoglucomutase: pgm.
D-Glucose 6-phosphate <=> D-Glucose. ATP + D-Glucose <=> ADP + D-Glucose 6-phosphate (R00299, EC 2.7.1.2). Catalysed by glucokinase: MGAD_28610.
D-Glucono-1,5-lactone <=> D-Gluconic acid. D-Glucono-1,5-lactone + H2O <=> D-Gluconic acid (R01519, EC 3.1.1.17). Catalysed by gluconolactonase: MGAD_50940.
D-Gluconic acid <=> 6-Phospho-D-gluconate. ATP + D-Gluconic acid <=> ADP + 6-Phospho-D-gluconate (R01737, EC 2.7.1.12). Catalysed by gluconokinase: aroK_1 (MGAD_09880).
D-Glucose 6-phosphate <=> D-Fructose 6-phosphate (R00771, EC 5.3.1.9). Catalysed by glucose-6-phosphate isomerase: pgi.
D-Glucose 6-phosphate <=> 1D-myo-Inositol 3-phosphate (R07324, EC 5.5.1.4). Catalysed by myo-inositol-1-phosphate synthase: MGAD_42770.
1D-myo-Inositol 3-phosphate <=> myo-Inositol. 1D-myo-Inositol 3-phosphate + H2O <=> myo-Inositol + Orthophosphate (R01187, EC 3.1.3.25). Catalysed by myo-inositol-1(or 4)-monophosphatase: impA (MGAD_11080), MGAD_14740.
myo-Inositol <=> 2,4,6/3,5-Pentahydroxycyclohexanone. myo-Inositol + NAD+ <=> 2,4,6/3,5-Pentahydroxycyclohexanone + NADH + H+ (R01183, EC 1.1.1.18). Catalysed by myo-inositol 2-dehydrogenase / D-chiro-inositol 1-dehydrogenase: MGAD_00440, iolG (MGAD_58590).
Starch <=> D-Glucose 1-phosphate. Starch + Orthophosphate <=> Amylose + D-Glucose 1-phosphate (R02111, EC 2.4.1.1). Catalysed by glycogen phosphorylase: MGAD_55630; 4-alpha-glucanotransferase: malQ (MGAD_07200).
Starch <=> Maltose + Dextrin. Starch <=> Dextrin + Maltose (R02112, EC 3.2.1.1, 3.2.1.133). Catalysed by cyclomaltodextrinase / maltogenic alpha-amylase / neopullulanase: MGAD_08050; maltose alpha-D-glucosyltransferase / alpha-amylase: treS (MGAD_41810).
Maltodextrin <=> Maltose. Maltodextrin + H2O <=> Maltose (R11262, EC 3.2.1.1, 3.2.1.133). Catalysed by cyclomaltodextrinase / maltogenic alpha-amylase / neopullulanase: MGAD_08050; maltose alpha-D-glucosyltransferase / alpha-amylase: treS.
alpha,alpha-Trehalose <=> D-Glucose. alpha,alpha-Trehalose + H2O <=> 2 D-Glucose (R00010, EC 3.2.1.28). Catalysed by alpha,alpha-trehalase: MGAD_22320; alpha,alpha-trehalase: MGAD_01340.
alpha,alpha-Trehalose <=> D-Glucose. alpha,alpha-Trehalose + Orthophosphate <=> D-Glucose + beta-D-Glucose 1-phosphate (R02727, EC 2.4.1.64). Catalysed by alpha,alpha-trehalose phosphorylase: MGAD_26540.
L-Homoserine <=> O-Succinyl-L-homoserine. Succinyl-CoA + L-Homoserine <=> CoA + O-Succinyl-L-homoserine (R01777, EC 2.3.1.46). Catalysed by homoserine O-acetyltransferase/O-succinyltransferase: metX (MGAD_26170).
O-Succinyl-L-homoserine <=> Succinate + L-Cystathionine. O-Succinyl-L-homoserine + L-Cysteine <=> L-Cystathionine + Succinate (R03260, EC 2.5.1.48). Catalysed by cystathionine gamma-synthase: MGAD_29880.
Succinate <=> Succinyl-CoA. ATP + Succinate + CoA <=> ADP + Orthophosphate + Succinyl-CoA (R00405, EC 6.2.1.5). Catalysed by succinyl-CoA synthetase alpha subunit: sucD (MGAD_32910); succinyl-CoA synthetase beta subunit: sucC (MGAD_32920).
Succinate <=> Fumarate. Quinone + Succinate <=> Hydroquinone + Fumarate (R02164, EC 1.3.5.1). Catalysed by succinate dehydrogenase flavoprotein subunit: sdhA_1 (MGAD_25970), MGAD_32200, MGAD_36390, sdhA_2 (MGAD_45800); succinate dehydrogenase iron-sulfur subunit: sdhB (MGAD_25980), MGAD_45790; succinate dehydrogenase cytochrome b subunit: sdhC (MGAD_25950); succinate dehydrogenase membrane anchor subunit: MGAD_25960.
L-Threonine <=> Glycine. L-Threonine <=> Glycine + Acetaldehyde (R00751, EC 4.1.2.48). Catalysed by threonine aldolase: MGAD_39630.
L-Threonine <=> 2-Oxobutanoate. L-Threonine <=> 2-Oxobutanoate + Ammonia (R00996, EC 4.3.1.19). Catalysed by threonine dehydratase: MGAD_08690, ilvA.
gamma-Carotene <=> Chlorobactene. gamma-Carotene + 2 Acceptor <=> Chlorobactene + 2 Reduced acceptor (R07541, EC 1.3.99.39). Catalysed by carotenoid phi-ring synthase / carotenoid chi-ring synthase: MGAD_53570.
beta-Citronellol <=> (R)-(+)-Citronellal. beta-Citronellol + NAD+ <=> (R)-(+)-Citronellal + NADH + H+ (R10125, EC 1.1.1.-). Catalysed by citronellol/citronellal dehydrogenase: MGAD_24780, MGAD_56020, MGAD_56120, MGAD_57190.
Penicillin <=> Penicilloic acid. Penicillin + H2O <=> Penicilloic acid (R06363, EC 3.5.2.6). Catalysed by beta-lactamase class A: MGAD_15900.
Fe-coproporphyrin III <=> Coproporphyrin III. Fe-coproporphyrin III + 2 H+ <=> Coproporphyrin III + Fe2+ (R11329, EC 4.99.1.9). Catalysed by protoporphyrin/coproporphyrin ferrochelatase: hemH.
Aminofructose 6-phosphate <=> Iminoerythrose 4-phosphate. Aminofructose 6-phosphate + D-Ribose 5-phosphate <=> Iminoerythrose 4-phosphate + Sedoheptulose 7-phosphate (R06590, EC 2.2.1.1). Catalysed by transketolase: tkt_1, tkt_2.
Cadaverine <=> 5-Aminopentanal. Cadaverine + H2O + Oxygen <=> 5-Aminopentanal + Ammonia + Hydrogen peroxide (R06740, EC 1.4.3.21). Catalysed by primary-amine oxidase: MGAD_09930.
AMP <=> ADP. ATP + AMP <=> 2 ADP (R00127, EC 2.7.4.3). Catalysed by adenylate kinase: adk (MGAD_27550).
IMP <=> 1-(5'-Phosphoribosyl)-5-formamido-4-imidazolecarboxamide. IMP + H2O <=> 1-(5'-Phosphoribosyl)-5-formamido-4-imidazolecarboxamide (R01127, EC 3.5.4.10). Catalysed by phosphoribosylaminoimidazolecarboxamide formyltransferase / IMP cyclohydrolase: purH (MGAD_32850).
IMP <=> Xanthosine 5'-phosphate. IMP + NAD+ + H2O <=> Xanthosine 5'-phosphate + NADH + H+ (R01130, EC 1.1.1.205). Catalysed by IMP dehydrogenase: MGAD_26570, guaB (MGAD_26580).
Xanthosine 5'-phosphate <=> Xanthine. Xanthosine 5'-phosphate + Diphosphate <=> Xanthine + 5-Phospho-alpha-D-ribose 1-diphosphate (R02142, EC 2.4.2.8). Catalysed by hypoxanthine phosphoribosyltransferase: hpt (MGAD_38270).
Xanthosine 5'-phosphate <=> Xanthosine. Xanthosine 5'-phosphate + H2O <=> Xanthosine + Orthophosphate (R02719, EC 3.1.3.5). Catalysed by 5'-nucleotidase: MGAD_17360.
Xanthosine <=> Xanthine. Xanthosine + H2O <=> Xanthine + D-Ribose (R02143, EC 3.2.2.1). Catalysed by purine nucleosidase: MGAD_26440.
Xanthosine <=> Xanthine. Xanthosine + Orthophosphate <=> Xanthine + alpha-D-Ribose 1-phosphate (R02297, EC 2.4.2.1). Catalysed by purine-nucleoside phosphorylase: punA (MGAD_25820).
L-Asparagine <=> L-Aspartate. L-Asparagine + H2O <=> L-Aspartate + Ammonia (R00485, EC 3.5.1.1). Catalysed by L-asparaginase: ansA (MGAD_11480).
Sulfate <=> Adenylyl sulfate. ATP + Sulfate <=> Diphosphate + Adenylyl sulfate (R00529, EC 2.7.7.4). Catalysed by bifunctional enzyme CysN/CysC: cysNC (MGAD_54980); sulfate adenylyltransferase subunit 2: cysD (MGAD_54970).
L-Asparagine <=> L-Aspartate. ATP + L-Aspartate + L-Glutamine + H2O <=> AMP + Diphosphate + L-Asparagine + L-Glutamate (R00578, EC 6.3.5.4). Catalysed by asparagine synthase (glutamine-hydrolysing): asnB_1 (MGAD_04330), asnB_2 (MGAD_16440).
Ethanol <=> Acetaldehyde. Ethanol + NADP+ <=> Acetaldehyde + NADPH + H+ (R00746, EC 1.1.1.2). Catalysed by alcohol dehydrogenase (NADP+): adhC2 (MGAD_18890).
Ethanol <=> Acetaldehyde. Ethanol + NAD+ <=> Acetaldehyde + NADH + H+ (R00754, EC 1.1.1.1). Catalysed by S-(hydroxymethyl)glutathione dehydrogenase / alcohol dehydrogenase: MGAD_36260, MGAD_44950; alcohol dehydrogenase, propanol-preferring: adhA (MGAD_07860), MGAD_38630.
5-Phosphoribosylamine <=> 5-Phospho-alpha-D-ribose 1-diphosphate. 5-Phosphoribosylamine + Diphosphate + L-Glutamate <=> L-Glutamine + 5-Phospho-alpha-D-ribose 1-diphosphate + H2O (R01072, EC 2.4.2.14). Catalysed by amidophosphoribosyltransferase: purF (MGAD_35740).
L-Leucine <=> 4-Methyl-2-oxopentanoate. L-Leucine + 2-Oxoglutarate <=> 4-Methyl-2-oxopentanoate + L-Glutamate (R01090, EC 2.6.1.42). Catalysed by branched-chain amino acid aminotransferase: ilvE.
Butanoyl-CoA <=> Crotonoyl-CoA. Butanoyl-CoA + FAD <=> FADH2 + Crotonoyl-CoA (R01175, EC 1.3.3.6, 1.3.8.7). Catalysed by acyl-CoA oxidase: MGAD_01900; acyl-CoA dehydrogenase: MGAD_02560, acd_1 (MGAD_02710), MGAD_13850, MGAD_23580, MGAD_23690, MGAD_32730, MGAD_41650, MGAD_44510, MGAD_45520, MGAD_56660, MGAD_56710, MGAD_56760, MGAD_57180.
alpha-D-Glucose <=> beta-D-Glucose (R01602, EC 5.1.3.3). Catalysed by aldose 1-epimerase: MGAD_47540.
beta-D-Glucose <=> beta-D-Glucose 6-phosphate. ATP + beta-D-Glucose <=> ADP + beta-D-Glucose 6-phosphate (R01600, EC 2.7.1.2). Catalysed by glucokinase: MGAD_28610.
beta-D-Glucose <=> beta-D-Glucose 6-phosphate. Polyphosphate + beta-D-Glucose <=> Polyphosphate + beta-D-Glucose 6-phosphate (R02187, EC 2.7.1.63). Catalysed by polyphosphate glucokinase: MGAD_14750.
Apo-[acyl-carrier protein] <=> Acyl-carrier protein. CoA + Apo-[acyl-carrier protein] <=> Adenosine 3',5'-bisphosphate + Acyl-carrier protein (R01625, EC 2.7.8.7). Catalysed by holo-[acyl-carrier protein] synthase: acpS (MGAD_57700); enterobactin synthetase component D / holo-[acyl-carrier protein] synthase: MGAD_15980.
alpha-D-Glucose <=> alpha-D-Glucose 6-phosphate. ATP + alpha-D-Glucose <=> ADP + alpha-D-Glucose 6-phosphate (R01786, EC 2.7.1.2). Catalysed by glucokinase: MGAD_28610.
(S)-3-Hydroxybutanoyl-CoA <=> Acetoacetyl-CoA. (S)-3-Hydroxybutanoyl-CoA + NAD+ <=> Acetoacetyl-CoA + NADH + H+ (R01975, EC 1.1.1.35). Catalysed by 3-hydroxyacyl-CoA dehydrogenase / enoyl-CoA hydratase / 3-hydroxybutyryl-CoA epimerase: MGAD_35040.
alpha-D-Glucose <=> alpha-D-Glucose 6-phosphate. Polyphosphate + alpha-D-Glucose <=> Polyphosphate + alpha-D-Glucose 6-phosphate (R02189, EC 2.7.1.63). Catalysed by polyphosphate glucokinase: MGAD_14750.
N-Acetylornithine <=> N-Acetyl-L-glutamate 5-semialdehyde. N-Acetylornithine + 2-Oxoglutarate <=> N-Acetyl-L-glutamate 5-semialdehyde + L-Glutamate (R02283, EC 2.6.1.11). Catalysed by acetylornithine/N-succinyldiaminopimelate aminotransferase: argD (MGAD_05870).
Prunasin <=> Mandelonitrile. Prunasin + H2O <=> Mandelonitrile + D-Glucose (R02558, EC 3.2.1.21). Catalysed by beta-glucosidase: MGAD_39640.
Long-chain acyl-CoA <=> Long-chain alcohol. Long-chain acyl-CoA + 2 NADPH + 2 H+ <=> Long-chain alcohol + 2 NADP+ + CoA (R10104, EC 1.2.1.84). Catalysed by alcohol-forming fatty acyl-CoA reductase: MGAD_26430.
Long-chain alcohol <=> Wax ester. Long-chain acyl-CoA + Long-chain alcohol <=> CoA + Wax ester (R13459, EC 2.3.1.75). Catalysed by wax synthase / diacylglycerol O-acyltransferase: MGAD_04010, MGAD_16750, MGAD_19300, MGAD_21480, MGAD_22290, tgs1, MGAD_22850, MGAD_23560, MGAD_24930, MGAD_43020, MGAD_45460, MGAD_49410, MGAD_56480, MGAD_58010.
(R,R)-Butane-2,3-diol <=> (R)-Acetoin. (R,R)-Butane-2,3-diol + NAD+ <=> (R)-Acetoin + NADH + H+ (R02946, EC 1.1.1.4). Catalysed by (R,R)-butanediol dehydrogenase / meso-butanediol dehydrogenase / diacetyl reductase: adhB (MGAD_31910), MGAD_32130.
Prunasin <=> Amygdalin. Prunasin + D-Glucose <=> Amygdalin + H2O (R02985, EC 3.2.1.21). Catalysed by beta-glucosidase: MGAD_39640.
(S)-3-Hydroxybutanoyl-CoA <=> Crotonoyl-CoA. (S)-3-Hydroxybutanoyl-CoA <=> Crotonoyl-CoA + H2O (R03026, EC 4.2.1.150, 4.2.1.17). Catalysed by enoyl-CoA hydratase: MGAD_00760, MGAD_06680, MGAD_06770, MGAD_11810, MGAD_16080, echA17 (MGAD_18800), MGAD_19790, echA13_1 (MGAD_20570), MGAD_20790, MGAD_23940, MGAD_25710, MGAD_28410, MGAD_28430, MGAD_28990, MGAD_30000, MGAD_30010, MGAD_30930, MGAD_32770, MGAD_34380, MGAD_36600, MGAD_36850, MGAD_37340, echA21 (MGAD_40270), echA1_1 (MGAD_45500), echA2 (MGAD_48810), MGAD_50660, MGAD_50690, MGAD_51120, MGAD_52970, MGAD_56110, MGAD_56550, MGAD_57170, MGAD_57940, echA13_2 (MGAD_58740); short-chain-enoyl-CoA hydratase: MGAD_57490; 3-hydroxyacyl-CoA dehydrogenase / enoyl-CoA hydratase / 3-hydroxybutyryl-CoA epimerase: MGAD_35040.
(S)-2-Methylbutanoyl-CoA <=> 2-Methylbut-2-enoyl-CoA. (S)-2-Methylbutanoyl-CoA + Acceptor <=> 2-Methylbut-2-enoyl-CoA + Reduced acceptor (R03172, EC 1.3.8.5, 1.3.8.7). Catalysed by acyl-CoA dehydrogenase: MGAD_02560, acd_1, MGAD_13850, MGAD_23580, MGAD_23690, MGAD_32730, MGAD_41650, MGAD_44510, MGAD_45520, MGAD_56660, MGAD_56710, MGAD_56760, MGAD_57180; short-chain 2-methylacyl-CoA dehydrogenase: MGAD_57880.
Links (S)-2-Methylbutanoyl-CoA and CoA. (S)-2-Methylbutanoyl-CoA + Enzyme N6-(dihydrolipoyl)lysine <=> CoA + [Dihydrolipoyllysine-residue (2-methylpropanoyl)transferase] S-(2-methylbutanoyl)dihydrolipoyllysine (R03174, EC 2.3.1.168). Catalysed by 2-oxoisovalerate dehydrogenase E2 component (dihydrolipoyl transacylase): MGAD_57930.
(S,S)-Butane-2,3-diol <=> (S)-Acetoin. (S,S)-Butane-2,3-diol + NAD+ <=> (S)-Acetoin + NADH + H+ (R03707, EC 1.1.1.76). Catalysed by meso-butanediol dehydrogenase / (S,S)-butanediol dehydrogenase / diacetyl reductase: MGAD_02590.
5-Phosphoribosylamine <=> 5'-Phosphoribosylglycinamide. ATP + 5-Phosphoribosylamine + Glycine <=> ADP + Orthophosphate + 5'-Phosphoribosylglycinamide (R04144, EC 6.3.4.13). Catalysed by phosphoribosylamine---glycine ligase: purD (MGAD_36120).
5'-Phosphoribosylglycinamide <=> 5'-Phosphoribosyl-N-formylglycinamide. 10-Formyltetrahydrofolate + 5'-Phosphoribosylglycinamide <=> Tetrahydrofolate + 5'-Phosphoribosyl-N-formylglycinamide (R04325, EC 2.1.2.2). Catalysed by phosphoribosylglycinamide formyltransferase 1: purN (MGAD_32860).
5'-Phosphoribosyl-N-formylglycinamide <=> 2-(Formamido)-N1-(5'-phosphoribosyl)acetamidine. ATP + 5'-Phosphoribosyl-N-formylglycinamide + L-Glutamine + H2O <=> ADP + Orthophosphate + 2-(Formamido)-N1-(5'-phosphoribosyl)acetamidine + L-Glutamate (R04463, EC 6.3.5.3). Catalysed by phosphoribosylformylglycinamidine synthase subunit PurS: purS (MGAD_35920); phosphoribosylformylglycinamidine synthase subunit PurQ / glutaminase: purQ; phosphoribosylformylglycinamidine synthase subunit PurL: purL (MGAD_35820).
2-(Formamido)-N1-(5'-phosphoribosyl)acetamidine <=> Aminoimidazole ribotide. ATP + 2-(Formamido)-N1-(5'-phosphoribosyl)acetamidine <=> ADP + Orthophosphate + Aminoimidazole ribotide (R04208, EC 6.3.3.1). Catalysed by phosphoribosylformylglycinamidine cyclo-ligase: purM (MGAD_35710).
Aminoimidazole ribotide <=> 5-Carboxyamino-1-(5-phospho-D-ribosyl)imidazole. ATP + Aminoimidazole ribotide + HCO3- <=> ADP + Orthophosphate + 5-Carboxyamino-1-(5-phospho-D-ribosyl)imidazole (R07404, EC 6.3.4.18). Catalysed by 5-(carboxyamino)imidazole ribonucleotide synthase: purK (MGAD_25360).
5-Carboxyamino-1-(5-phospho-D-ribosyl)imidazole <=> 1-(5-Phospho-D-ribosyl)-5-amino-4-imidazolecarboxylate (R07405, EC 5.4.99.18). Catalysed by 5-(carboxyamino)imidazole ribonucleotide mutase: purE (MGAD_25350).
1-(5-Phospho-D-ribosyl)-5-amino-4-imidazolecarboxylate <=> 1-(5'-Phosphoribosyl)-5-amino-4-(N-succinocarboxamide)-imidazole. ATP + 1-(5-Phospho-D-ribosyl)-5-amino-4-imidazolecarboxylate + L-Aspartate <=> ADP + Orthophosphate + 1-(5'-Phosphoribosyl)-5-amino-4-(N-succinocarboxamide)-imidazole (R04591, EC 6.3.2.6). Catalysed by phosphoribosylaminoimidazole-succinocarboxamide synthase: purC (MGAD_36010).
1-(5'-Phosphoribosyl)-5-amino-4-(N-succinocarboxamide)-imidazole <=> 1-(5'-Phosphoribosyl)-5-amino-4-imidazolecarboxamide. 1-(5'-Phosphoribosyl)-5-amino-4-(N-succinocarboxamide)-imidazole <=> Fumarate + 1-(5'-Phosphoribosyl)-5-amino-4-imidazolecarboxamide (R04559, EC 4.3.2.2). Catalysed by adenylosuccinate lyase: purB (MGAD_36060).
1-(5'-Phosphoribosyl)-5-amino-4-imidazolecarboxamide <=> 1-(5'-Phosphoribosyl)-5-formamido-4-imidazolecarboxamide. 10-Formyltetrahydrofolate + 1-(5'-Phosphoribosyl)-5-amino-4-imidazolecarboxamide <=> Tetrahydrofolate + 1-(5'-Phosphoribosyl)-5-formamido-4-imidazolecarboxamide (R04560, EC 2.1.2.3). Catalysed by phosphoribosylaminoimidazolecarboxamide formyltransferase / IMP cyclohydrolase: purH.
5'-Phosphoribosylglycinamide <=> 5'-Phosphoribosyl-N-formylglycinamide. Formate + ATP + 5'-Phosphoribosylglycinamide <=> ADP + Orthophosphate + 5'-Phosphoribosyl-N-formylglycinamide (R06974, EC 6.3.1.21). Catalysed by phosphoribosylglycinamide formyltransferase 2: purT (MGAD_47870).
(2S,3S)-3-Hydroxy-2-methylbutanoyl-CoA <=> 2-Methylacetoacetyl-CoA. (2S,3S)-3-Hydroxy-2-methylbutanoyl-CoA + NAD+ <=> 2-Methylacetoacetyl-CoA + NADH + H+ (R04203, EC 1.1.1.35). Catalysed by 3-hydroxyacyl-CoA dehydrogenase / enoyl-CoA hydratase / 3-hydroxybutyryl-CoA epimerase: MGAD_35040.
(2S,3S)-3-Hydroxy-2-methylbutanoyl-CoA <=> 2-Methylbut-2-enoyl-CoA. (2S,3S)-3-Hydroxy-2-methylbutanoyl-CoA <=> 2-Methylbut-2-enoyl-CoA + H2O (R04204, EC 4.2.1.17). Catalysed by enoyl-CoA hydratase: MGAD_00760, MGAD_06680, MGAD_06770, MGAD_11810, MGAD_16080, echA17, MGAD_19790, echA13_1, MGAD_20790, MGAD_23940, MGAD_25710, MGAD_28410, MGAD_28430, MGAD_28990, MGAD_30000, MGAD_30010, MGAD_30930, MGAD_32770, MGAD_34380, MGAD_36600, MGAD_36850, MGAD_37340, echA21, echA1_1, echA2, MGAD_50660, MGAD_50690, MGAD_51120, MGAD_52970, MGAD_56110, MGAD_56550, MGAD_57170, MGAD_57940, echA13_2; 3-hydroxyacyl-CoA dehydrogenase / enoyl-CoA hydratase / 3-hydroxybutyryl-CoA epimerase: MGAD_35040.
2-Octaprenyl-6-methoxy-1,4-benzoquinone <=> 2-Octaprenyl-3-methyl-6-methoxy-1,4-benzoquinone. 2-Octaprenyl-6-methoxy-1,4-benzoquinone + S-Adenosyl-L-methionine <=> 2-Octaprenyl-3-methyl-6-methoxy-1,4-benzoquinone + S-Adenosyl-L-homocysteine (R04990). Catalysed by demethylmenaquinone methyltransferase / 2-methoxy-6-polyprenyl-1,4-benzoquinol methylase: menG.
1,7-Dimethylxanthine <=> 5-Acetylamino-6-formylamino-3-methyluracil (R07940, EC 2.3.1.5). Catalysed by arylamine N-acetyltransferase: MGAD_45510.
dTDP-6-deoxy-beta-L-talose <=> dTDP-L-rhamnose (R10279, EC 5.1.3.25). Catalysed by dTDP-L-rhamnose 4-epimerase: MGAD_49690.
meso-2,3-Butanediol <=> (S)-Acetoin. meso-2,3-Butanediol + NAD+ <=> (S)-Acetoin + NADH + H+ (R10504, EC 1.1.1.-). Catalysed by (R,R)-butanediol dehydrogenase / meso-butanediol dehydrogenase / diacetyl reductase: adhB, MGAD_32130.
meso-2,3-Butanediol <=> (R)-Acetoin. meso-2,3-Butanediol + NAD+ <=> (R)-Acetoin + NADH + H+ (R10505, EC 1.1.1.-). Catalysed by meso-butanediol dehydrogenase / (S,S)-butanediol dehydrogenase / diacetyl reductase: MGAD_02590.
Very-long-chain acyl-CoA <=> Very-long-chain alpha-carboxyacyl-CoA. ATP + Very-long-chain acyl-CoA + HCO3- <=> ADP + Orthophosphate + Very-long-chain alpha-carboxyacyl-CoA (R13256, EC 6.4.1.-). Catalysed by acetyl-CoA/propionyl-CoA/long-chain acyl-CoA carboxylase, biotin carboxylase, biotin carboxyl carrier protein: MGAD_25460, MGAD_57870; propionyl-CoA/long-chain acyl-CoA carboxylase carboxyl transferase subunit: MGAD_25400; acyl-CoA carboxylase epsilon subunit: MGAD_25410.
Bilirubin <=> Biliverdin. Bilirubin + Oxidised coenzyme F420-(gamma-Glu)n <=> Biliverdin + Reduced coenzyme F420-(gamma-Glu)n (R12481, EC 1.3.98.-). Catalysed by F420H(2)-dependent biliverdin reductase: MGAD_10280.
Links Long-chain (3R)-3-hydroxyacyl-[acyl-carrier protein] and Long-chain trans-2-enoyl-[acyl-carrier protein]. Long-chain (3R)-3-hydroxyacyl-[acyl-carrier protein] <=> Long-chain trans-2-enoyl-[acyl-carrier protein] + H2O (R13260, EC 4.2.1.-). Catalysed by meromycolic acid (3R)-3-hydroxyacyl-[acyl-carrier protein] dehydratase HadA: MGAD_28930; meromycolic acid (3R)-3-hydroxyacyl-[acyl-carrier protein] dehydratase HadB: hadB; meromycolic acid (3R)-3-hydroxyacyl-[acyl-carrier protein] dehydratase HadAB: MGAD_43350.
Links Very-long-chain (3R)-3-hydroxyacyl-[acyl-carrier protein] and Very-long-chain 3-oxoacyl-[acyl-carrier protein]. Very-long-chain (3R)-3-hydroxyacyl-[acyl-carrier protein] + NADP+ <=> Very-long-chain 3-oxoacyl-[acyl-carrier protein] + NADPH + H+ (R13263, EC 1.1.1.-). Catalysed by meromycolic acid 3-oxoacyl-[acyl-carrier protein] reductase: fabG_1.
Links Very-long-chain (3R)-3-hydroxyacyl-[acyl-carrier protein] and Very-long-chain trans-2-enoyl-[acyl-carrier protein]. Very-long-chain (3R)-3-hydroxyacyl-[acyl-carrier protein] <=> Very-long-chain trans-2-enoyl-[acyl-carrier protein] + H2O (R13264, EC 4.2.1.-). Catalysed by meromycolic acid (3R)-3-hydroxyacyl-[acyl-carrier protein] dehydratase HadA: MGAD_28930; meromycolic acid (3R)-3-hydroxyacyl-[acyl-carrier protein] dehydratase HadB: hadB; meromycolic acid (3R)-3-hydroxyacyl-[acyl-carrier protein] dehydratase HadAB: MGAD_43350.
Links Very-long-chain acyl-[acyl-carrier protein] and Very-long-chain trans-2-enoyl-[acyl-carrier protein]. Very-long-chain acyl-[acyl-carrier protein] + NAD+ <=> Very-long-chain trans-2-enoyl-[acyl-carrier protein] + NADH + H+ (R13265, EC 1.3.1.118). Catalysed by meromycolic acid enoyl-[acyl-carrier protein] reductase: inhA.
Meromycolic acid <=> Meromycoloyl-[acp Pks13]. ATP + Meromycolic acid + Acyl-carrier protein <=> AMP + Diphosphate + Meromycoloyl-[acp Pks13] (R13274, EC 6.2.1.-). Catalysed by fatty acyl-AMP ligase FadD32: MGAD_40580.
Trehalose mycolic-beta-ketoester <=> Trehalose monomycolate. Trehalose monomycolate + NADP+ <=> Trehalose mycolic-beta-ketoester + NADPH + H+ (R13276). Catalysed by mycolic acid reductase: MGAD_57790.
Trehalose monomycolate <=> Trehalose dimycolate + alpha,alpha-Trehalose. 2 Trehalose monomycolate <=> alpha,alpha-Trehalose + Trehalose dimycolate (R13277, EC 2.3.1.122). Catalysed by diacylglycerol O-acyltransferase / trehalose O-mycolyltransferase / mycolyltransferase Ag85: fbpC_1, fbpB_1, MGAD_08000, fbpB_2, MGAD_29280, MGAD_40620, MGAD_40630.
Trehalose dimycolate <=> Mycolic acid. Trehalose dimycolate + H2O <=> Mycolic acid + Trehalose monomycolate (R13279). Catalysed by trehalose dimycolate hydrolase: MGAD_27170.
UDP-glucose <=> D-Glucose 1-phosphate. UTP + D-Glucose 1-phosphate <=> Diphosphate + UDP-glucose (R00289, EC 2.7.7.9). Catalysed by UTP--glucose-1-phosphate uridylyltransferase: galU (MGAD_32570).
UDP-glucose <=> Amylose. UDP-glucose + Amylose <=> UDP + Amylose (R00292, EC 2.4.1.11). Catalysed by glycogen synthase: MGAD_18710.
D-Fructose <=> D-Fructose 6-phosphate. ATP + D-Fructose <=> ADP + D-Fructose 6-phosphate (R00760, EC 2.7.1.4). Catalysed by fructokinase: MGAD_33280.
Sucrose <=> D-Fructose. Sucrose + H2O <=> D-Fructose + D-Glucose (R00801, EC 3.2.1.20). Catalysed by alpha-glucosidase: MGAD_58130.
UDP-glucose <=> alpha,alpha'-Trehalose 6-phosphate. UDP-glucose + alpha-D-Glucose 6-phosphate <=> UDP + alpha,alpha'-Trehalose 6-phosphate (R02737, EC 2.4.1.15). Catalysed by trehalose 6-phosphate synthase: otsA (MGAD_36650).
alpha,alpha'-Trehalose 6-phosphate <=> alpha,alpha-Trehalose. alpha,alpha'-Trehalose 6-phosphate + H2O <=> alpha,alpha-Trehalose + Orthophosphate (R02778, EC 3.1.3.12). Catalysed by trehalose 6-phosphate phosphatase: otsB (MGAD_37760).
(S)-3-Methyl-2-oxopentanoic acid + Enzyme N6-(lipoyl)lysine <=> [Dihydrolipoyllysine-residue (2-methylpropanoyl)transferase] S-(2-methylbutanoyl)dihydrolipoyllysine + CO2 (R04225, EC 1.2.4.4). Catalysed by 2-oxoisovalerate dehydrogenase E1 component subunit alpha: MGAD_57910; 2-oxoisovalerate dehydrogenase E1 component subunit beta: MGAD_57920; 2-oxoisovalerate dehydrogenase E1 component: MGAD_17340, bkdA (MGAD_50620).
Prephytoene diphosphate <=> all-trans-Phytoene + Diphosphate (R07270, EC 2.5.1.32). Catalysed by 15-cis-phytoene synthase: MGAD_53530.
Enzyme N6-(dihydrolipoyl)lysine + NAD+ <=> Enzyme N6-(lipoyl)lysine + NADH + H+ (R07618, EC 1.8.1.4). Catalysed by dihydrolipoyl dehydrogenase: lpdA.
Long-chain acyl-[acyl-carrier protein] + NAD+ <=> Long-chain trans-2-enoyl-[acyl-carrier protein] + NADH + H+ (R13261, EC 1.3.1.118). Catalysed by meromycolic acid enoyl-[acyl-carrier protein] reductase: inhA.

[Other genes on the map]
MGAD_40570: polyketide synthase [K12437]

[Modules complete in this genome]
Valine/isoleucine biosynthesis, pyruvate => valine / 2-oxobutanoate => isoleucine (M00019)
Shikimate pathway, phosphoenolpyruvate + erythrose-4P => chorismate (M00022)
C10-C20 isoprenoid biosynthesis, bacteria (M00364)
C10-C20 isoprenoid biosynthesis, archaea (M00365)
Histidine biosynthesis, PRPP => histidine (M00026)
Glyoxylate cycle (M00012)
Pantothenate biosynthesis, valine/L-aspartate => pantothenate (M00119)
Threonine biosynthesis, aspartate => homoserine => threonine (M00018)
C5 isoprenoid biosynthesis, non-mevalonate pathway (M00096)
Lycopene biosynthesis, geranylgeranyl-PP => lycopene (M00097)
Leucine biosynthesis, 2-oxoisovalerate => 2-oxoisocaproate (M00432)
Siroheme biosynthesis, glutamyl-tRNA => siroheme (M00846)
dTDP-L-Rha biosynthesis, Glc-1P => dTDP-L-Rha (M00793)
Ergothioneine biosynthesis, bacteria, histidine => ergothioneine (M01062)
Ornithine-ammonia cycle (M00978)

[Related pathways]
Glycolysis / Gluconeogenesis; Citrate cycle (TCA cycle); Pentose phosphate pathway; Ascorbate and aldarate metabolism; Steroid biosynthesis; Ubiquinone and other terpenoid-quinone biosynthesis; Arginine biosynthesis; Purine metabolism; Alanine, aspartate and glutamate metabolism; Glycine, serine and threonine metabolism; Monobactam biosynthesis; Cysteine and methionine metabolism; Valine, leucine and isoleucine degradation; Valine, leucine and isoleucine biosynthesis; Lysine biosynthesis; Carbapenem biosynthesis; Histidine metabolism; Tryptophan metabolism; Phenylalanine, tyrosine and tryptophan biosynthesis; Novobiocin biosynthesis; Cyanoamino acid metabolism; Starch and sucrose metabolism; Streptomycin biosynthesis; Polyketide sugar unit biosynthesis; Acarbose and validamycin biosynthesis; Glycerophospholipid metabolism; alpha-Linolenic acid metabolism; Glyoxylate and dicarboxylate metabolism; Butanoate metabolism; Riboflavin metabolism; Pantothenate and CoA biosynthesis; Porphyrin metabolism; Terpenoid backbone biosynthesis; Carotenoid biosynthesis; Biosynthesis of various plant secondary metabolites; Biosynthesis of siderophore group nonribosomal peptides; Biosynthesis of enediyne antibiotics
